Organism: Saccharomyces cerevisiae S288C
Source: YMDB

Reactions of these enzymes among the pathway's metabolites:
1. DG(12:0/22:0/0:0) + Cytidine triphosphate => PA(12:0/15:0) + Hydrogen Ion + CDP; enzyme: CTP-dependent diacylglycerol kinase 1 (DGK1)
2. PA(12:0/15:0) + Water => DG(12:0/22:0/0:0) + Phosphate; enzyme: Phosphatidic acid phosphohydrolase 1 (PAH1)
3. DG(12:0/22:0/0:0) + water => hydron + Palmitic acid + MG(15:0/0:0/0:0); enzyme: Lipase 3 (TGL3)
4. MG(15:0/0:0/0:0) + water => Palmitic acid + hydron + Glycerol; enzyme: Monoglyceride lipase (YJU3)

Proteins:
Diacylglycerol O-acyltransferase 1 (DGA1, YOR245C, Q08650); Probable 1-acyl-sn-glycerol-3-phosphate acyltransferase (SLC1, YDL052C, P33333); Glycerol-3-phosphate O-acyltransferase 1 (GPT1, YBL011W, P32784); Glycerol-3-phosphate O-acyltransferase 2 (GPT2, YKR067W, P36148); Lysophospholipid acyltransferase (ALE1, YOR175C, Q08548); CTP-dependent diacylglycerol kinase 1 (DGK1, YOR311C, Q12382); Sterol esterase TGL1 (TGL1, YKL140W, P34163); Lipase 2 (TGL2, YDR058C, P54857); Lipase 3 (TGL3, YMR313C, P40308); Lipase 5 (TGL5, YOR081C, Q12043); Lipase 4 (TGL4, YKR089C, P36165); Monoglyceride lipase (YJU3, YKL094W, P28321); Phosphatidic acid phosphohydrolase 1 (PAH1, YMR165C, P32567); Lysophosphatidic acid:oleoyl-CoA acyltransferase 1 (LOA1, YPR139C, Q06508)

Metabolites:
Coenzyme A; CDP; Palmitic acid; Glycerol 3-phosphate; Cytidine triphosphate; Glycerol; cerotic acid; hydron; water; phosphate; PA(16:0/16:1(9Z)); DG(12:0/22:0/0:0); LPA(12:0/0:0); MG(15:0/0:0/0:0); PA(12:0/15:0); TG(12:0/15:0/22:0)

Pathway: Triacylglycerol metabolism TG(12:0/15:0/22:0) (PW007764)